Cardiolipin Biosynthesis CL(i-12:0/i-20:0/22:0/22:0) (PW614580)

Organism: Bos taurus
Category: Metabolic
Propagated by homology from PW500322

Summary:
Cardiolipin (CL) is an important component of the inner mitochondrial membrane where it constitutes about 20% of the total lipid composition. It is essential for the optimal function of numerous enzymes that are involved in mitochondrial energy metabolism (Wikipedia). Cardiolipin biosynthesis occurs mainly in the mitochondria, but there also exists an alternative synthesis route for CDP-diacylglycerol that takes place in the endoplasmic reticulum. This second route may supplement this pathway. All membrane-localized enzymes are coloured dark green in the image. First, dihydroxyacetone phosphate (or glycerone phosphate) from glycolysis is used by the cytosolic enzyme glycerol-3-phosphate dehydrogenase [NAD(+)] to synthesize sn-glycerol 3-phosphate. Second, the mitochondrial outer membrane enzyme glycerol-3-phosphate acyltransferase esterifies an acyl-group to the sn-1 position of sn-glycerol 3-phosphate to form 1-acyl-sn-glycerol 3-phosphate (lysophosphatidic acid or LPA). Third, the enzyme 1-acyl-sn-glycerol-3-phosphate acyltransferase converts LPA into phosphatidic acid (PA or 1,2-diacyl-sn-glycerol 3-phosphate) by esterifying an acyl-group to the sn-2 position of the glycerol backbone. PA is then transferred to the inner mitochondrial membrane to continue cardiolipin synthesis. Fourth, magnesium-dependent phosphatidate cytidylyltransferase catalyzes the conversion of PA into CDP-diacylglycerol. Fifth, CDP-diacylglycerol--glycerol-3-phosphate 3-phosphatidyltransferase synthesizes phosphatidylglycerophosphate (PGP). Sixth, phosphatidylglycerophosphatase and protein-tyrosine phosphatase dephosphorylates PGP to form phosphatidylglycerol (PG). Last, cardiolipin synthase catalyzes the synthesis of cardiolipin by transferring a phosphatidyl group from a second CDP-diacylglycerol to PG. It requires a divalent metal cation cofactor.

Reactions among these elements:
1. Dihydroxyacetone phosphate + NADH => Glycerol 3-phosphate + NAD; catalyst: Glycerol-3-phosphate dehydrogenase [NAD(+)], cytoplasmic (GPD1)
2. Isododecanoyl-CoA + Glycerol 3-phosphate => Coenzyme A + LysoPA(i-12:0/0:0); catalyst: Glycerol-3-phosphate acyltransferase
3. LysoPA(i-12:0/0:0) + Isoeicosanoyl-CoA => PA(i-12:0/i-20:0) + Coenzyme A; catalyst: 1-Acyl-sn-glycerol-3-phosphate acyltransferase epsilon
4. Cytidine triphosphate + PA(i-12:0/i-20:0) => Pyrophosphate + CDP-DG(i-12:0/i-20:0); catalyst: Phosphatidate cytidylyltransferase 2
5. CDP-DG(i-12:0/i-20:0) + Glycerol 3-phosphate => PGP(i-12:0/i-20:0) + Cytidine monophosphate; catalyst: CDP-diacylglycerol--glycerol-3-phosphate 3-phosphatidyltransferase, mitochondrial

Proteins:
Glycerol-3-phosphate dehydrogenase [NAD(+)], cytoplasmic (GPD1, Q5EA88); Glycerol-3-phosphate dehydrogenase [NAD(+)], cytoplasmic (GPD1, Q2HJE6); Phosphatidate cytidylyltransferase 2 (CDS2, A0JNC1); CDP-diacylglycerol--glycerol-3-phosphate 3-phosphatidyltransferase, mitochondrial (PGS1, Q2KJ28); Glycerol-3-phosphate acyltransferase; 1-Acyl-sn-glycerol-3-phosphate acyltransferase epsilon; Phosphatidylglycerophosphatase and protein-tyrosine phosphatase 1; Cardiolipin synthase

Genes in the diagram:
GPAM, AGPAT4, PTPMT1, CRLS1

Metabolites:
CDP-DG(22:0/22:0); CDP-DG(i-12:0/i-20:0); Coenzyme A; Cytidine monophosphate; Cytidine triphosphate; Dihydroxyacetone phosphate; Glycerol 3-phosphate; Hydrogen Ion; Isododecanoyl-CoA; Isoeicosanoyl-CoA; LysoPA(i-12:0/0:0); NAD; NADH; PA(i-12:0/i-20:0); PG(16:0/16:0); PGP(i-12:0/i-20:0); Phosphate; Pyrophosphate; Water